B_adolescentis (behzadk/ParaGEM): Carbohydrates and related molecules
Organism: an organism or community that the file does not name
11 reactions and 6 genes.
The model file names no subsystems; reactions are grouped by the subsystem or pathway that their identifiers have in BiGG, VMH, KEGG or MetaCyc, so a group may be only a fragment of its pathway.

- Starch -> Dextrin in the extracellular space. Alpha amylase (EC 3.2.1.1), encoded by BAF39488_1.
- L-Arabinose + H+ + Nicotinamide adenine dinucleotide phosphate - reduced <-> Nicotinamide adenine dinucleotide phosphate + L Arabinitol in the cytosol. Arabinose reductase (EC 1.1.1.2, 1.1.1.21), encoded by BAF39923_1.
- H2O + Cellobiose -> 2 D-Glucose in the extracellular space. Beta glucosidase  cellobiose (EC 3.2.1.21, 3.2.1.74), encoded by BAF40068_1.
- H2O + Alpha Methyl D glucoside -> D-Glucose + Methanol in the extracellular space. Beta glucosidase  methyl alpha D glucoside (EC 3.2.1.21), encoded by BAF40068_1.
- H2O + Beta Methylglucoside -> D-Glucose + Methanol in the extracellular space. Beta glucosidase (EC 3.2.1.21), encoded by BAF40068_1.
- 2 Glyoxylate + H+ -> CO2 + 2 Hydroxy 3 oxopropanoate in the cytosol. Glyoxalate carboligase (EC 4.1.1.47), no gene assigned.
- (R)-Glycerate + Nicotinamide adenine dinucleotide <-> H+ + Nicotinamide adenine dinucleotide - reduced + 2 Hydroxy 3 oxopropanoate in the cytosol. 2 hydroxy 3 oxopropionate reductase  NAD (EC 1.1.1, 1.1.1.60), no gene assigned.
- ATP + D Gluconate -> 6-Phospho-D-gluconate + ADP + H+ in the cytosol. Gluconokinase (EC 2.7.1.12), no gene assigned.
- 3 H2O + Alpha L Arabinan -> 3 L-Arabinose in the extracellular space. Alpha N arabinofuranosidase, encoded by BAF39986_1 or BAF40305_1.
- 2-Methylcitrate <-> Methylisocitrate in the cytosol. Methyl cis aconitase, no gene assigned.
- 2 H2O + Dextrin -> 2 D-Glucose in the cytosol. Maltodextrin glucosidase  dextrin, encoded by BAF40352_1.

Genes: BAF39488_1, BAF39923_1, BAF40068_1, BAF39986_1, BAF40305_1, BAF40352_1